One subsystem of Model Exported from COBRA Toolbox (emilpaulitz/PCM), a genome-scale metabolic model of an organism or community that the file does not name: 5 reactions and 4 genes.

1. Phosphoglucomutase, EC 5.4.2.2
   beta-D-glucose 6-phosphate <=> Glucose 1-phosphate  (chloroplast)
   Genes: LOC117838479 or lcl_NC_048271.1_prot_XP_034573833.1_1243
   KEGG R08639

2. alpha-D-glucose 1,6-phosphomutase, EC 5.4.2.2
   2 H+, proton + Glucose 1-phosphate <=> D-Glucose 6-phosphate  (chloroplast)
   Genes: LOC117838479

3. UDP-glucose:alpha-D-galactose-1-phosphate uridylyltransferase, EC 2.7.7.12
   UDP-Glucose + alpha-D-Galactose 1-phosphate <=> UDP-alpha-D-galactose + 2 H+, proton + Glucose 1-phosphate  (chloroplast)
   Note: Evidence and GPR from Uniprot or BRENDA

4. UDPG epimerase, EC 5.1.3.2
   UDP-Glucose <=> UDP-alpha-D-galactose  (chloroplast)
   KEGG R00291

5. ATP:alpha-D-galactose 1-phosphotransferase, EC 2.7.1.6
   Adenosine 5-triphosphate + H+, proton + alpha-D-Galactose <=> Adenosine 5-diphosphate + alpha-D-Galactose 1-phosphate  (chloroplast)
   Genes: Potri.008G102800 or Potri.010G148100
   Note: Evidence and GPR from Uniprot or BRENDA

Subsystem: MetaCyc:D-galactose degradation I (Leloir pathway)